De Novo Triacylglycerol Biosynthesis TG(18:1(11Z)/24:1(15Z)/20:4(8Z,11Z,14Z,17Z)) (SMP0154863)

Organism: Bos taurus
Category: Metabolite Pathway / Metabolic
Propagated by homology from SMP0021917

Reactions among these elements
1. Dihydroxyacetone phosphate + NADH => Glycerol 3-phosphate + NAD; catalyst: Glycerol-3-phosphate dehydrogenase [NAD(+)], cytoplasmic (GPD1)
2. cis-Vaccenoyl-CoA + Glycerol 3-phosphate => Coenzyme A + LysoPA(18:1(11Z)/0:0); catalyst: Glycerol-3-phosphate acyltransferase (GNPAT), glycerol-3-phosphate acyltransferase
3. LysoPA(18:1(11Z)/0:0) + Nervonoyl-CoA => Coenzyme A + PA(18:1(11Z)/24:1(15Z)); catalyst: 1-Acyl-sn-glycerol-3-phosphate acyltransferase (AGPAT1)
4. PA(18:1(11Z)/24:1(15Z)) + Water => DG(18:1(11Z)/24:1(15Z)/0:0) + Phosphate; catalyst: Phosphatidate phosphatase
5. DG(18:1(11Z)/24:1(15Z)/0:0) + Eicosatetraenoyl-CoA => TG(18:1(11Z)/24:1(15Z)/20:4(8Z,11Z,14Z,17Z)) + Coenzyme A; catalyst: Diacylglycerol O-acyltransferase

Proteins
Glycerol-3-phosphate dehydrogenase [NAD(+)], cytoplasmic (GPD1, Q5EA88)

Metabolites
cis-Vaccenoyl-CoA; Coenzyme A; DG(18:1(11Z)/24:1(15Z)/0:0); Dihydroxyacetone phosphate; Eicosatetraenoyl-CoA; Glycerol 3-phosphate; Hydrogen Ion; LysoPA(18:1(11Z)/0:0); NAD; NADH; Nervonoyl-CoA; PA(18:1(11Z)/24:1(15Z)); Phosphate; TG(18:1(11Z)/24:1(15Z)/20:4(8Z,11Z,14Z,17Z)); Water

Summary
A triglyceride (TG, triacylglycerol, TAG, or triacylglyceride) is an ester derived from glycerol and three fatty acids. Triglycerides are the main constituents of body fat in humans and other animals, as well as vegetable fat. They are also present in the blood to enable the bidirectional transference of adipose fat and blood glucose from the liver, and are a major component of human skin oils. (Wikipedia) De novo biosynthesis of triglycerides is also known as the phosphatidic acid pathway, and it is mainly associated with the liver and adipose tissue. All membrane-localized enzymes are coloured dark green in the image. First, dihydroxyacetone phosphate (or glycerone phosphate) from glycolysis is used by the cytosolic enzyme glycerol-3-phosphate dehydrogenase [NAD(+)] to synthesize sn-glycerol 3-phosphate. Second, the mitochondrial outer membrane enzyme glycerol-3-phosphate acyltransferase esterifies an acyl-group to the sn-1 position of sn-glycerol 3-phosphate to form 1-acyl-sn-glycerol 3-phosphate (lysophosphatidic acid or LPA). The next three steps are localized to the endoplasmic reticulum membrane. The enzyme 1-acyl-sn-glycerol-3-phosphate acyltransferase converts LPA into phosphatidic acid (1,2-diacyl-sn-glycerol 3-phosphate) by esterifying an acyl-group to the sn-2 position of the glycerol backbone. Next, magnesium-dependent phosphatidate phosphatase catalyzes the conversion of phosphatidic acid into diacylglycerol. Last, the enzyme diacylglycerol O-acyltransferase synthesizes triacylglycerol from diacylglycerol and a fatty acyl-CoA.

References
PMID 16305752, PMID 16276094, PMID 11860120, PMID 19393038, PMID 11827942, PMID 12077321